bin26_SPAdes_re-assembly_contigs.fa_assembly.RAST.mdl (vicru93/Community-scale-metabolic-modelling-in-AD): Cysteine and methionine metabolism
Organism: an organism or community that the file does not name
17 reactions and 31 genes.
The model file names no subsystems; reactions are grouped by the subsystem or pathway that their identifiers have in BiGG, VMH, KEGG or MetaCyc, so a group may be only a fragment of its pathway.

- Acetyl-CoA + L-Serine -> CoA + O-Acetyl-L-serine in the cytosol. acetyl-CoA:L-serine O-acetyltransferase (EC 2.3.1.30), encoded by bin26_SPAdes_re-assembly_contigs.fa_assembly.RAST.CDS.1236 and bin26_SPAdes_re-assembly_contigs.fa_assembly.RAST.CDS.557 and bin26_SPAdes_re-assembly_contigs.fa_assembly.RAST.CDS.557_mRNA and bin26_SPAdes_re-assembly_contigs.fa_assembly.RAST.CDS.1236_mRNA.
- H2S + O-Acetyl-L-serine -> Acetate + L-Cysteine in the cytosol. O3-acetyl-L-serine:hydrogen-sulfide 2-amino-2-carboxyethyltransferase (EC 2.5.1.65, 2.5.1.47), encoded by bin26_SPAdes_re-assembly_contigs.fa_assembly.RAST.CDS.98 and bin26_SPAdes_re-assembly_contigs.fa_assembly.RAST.CDS.1828 and bin26_SPAdes_re-assembly_contigs.fa_assembly.RAST.CDS.1828_mRNA and bin26_SPAdes_re-assembly_contigs.fa_assembly.RAST.CDS.98_mRNA.
- 2-Oxoglutarate + L-Cysteine <-> L-Glutamate + Mercaptopyruvate in the cytosol. L-Cysteine:2-oxoglutarate aminotransferase (EC 2.6.1.1, 2.6.1.3), encoded by bin26_SPAdes_re-assembly_contigs.fa_assembly.RAST.CDS.79 and bin26_SPAdes_re-assembly_contigs.fa_assembly.RAST.CDS.879 and bin26_SPAdes_re-assembly_contigs.fa_assembly.RAST.CDS.2730 and bin26_SPAdes_re-assembly_contigs.fa_assembly.RAST.CDS.879_mRNA.
- 2-Oxoglutarate + L-Cysteate <-> L-Glutamate + 3-Sulfopyruvate in the cytosol. L-Cysteate:2-oxoglutarate aminotransferase (EC 2.6.1.1), encoded by bin26_SPAdes_re-assembly_contigs.fa_assembly.RAST.CDS.79 and bin26_SPAdes_re-assembly_contigs.fa_assembly.RAST.CDS.879 and bin26_SPAdes_re-assembly_contigs.fa_assembly.RAST.CDS.2730 and bin26_SPAdes_re-assembly_contigs.fa_assembly.RAST.CDS.879_mRNA.
- L-Cysteine + O-Succinyl-L-homoserine -> Succinate + H+ + (2R)-2-azaniumyl-4-{[(2R)-2-azaniumyl-2-carboxylatoethyl]sulfanyl}butanoate in the cytosol. O-Succinyl-L-homoserine succinate-lyase (adding cysteine) (EC 2.5.1.48, 4.2.99.9), encoded by bin26_SPAdes_re-assembly_contigs.fa_assembly.RAST.CDS.1530.
- methylthioribose-1-phosphate <-> methylthioribulose-1-phosphate in the cytosol. 5-Methylthio-5-deoxy-D-ribose-1-phosphate ketol-isomerase (EC 5.3.1.23), encoded by bin26_SPAdes_re-assembly_contigs.fa_assembly.RAST.CDS.1818_mRNA and bin26_SPAdes_re-assembly_contigs.fa_assembly.RAST.CDS.1818.
- H2S + O-Acetyl-L-homoserine -> Acetate + Homocysteine in the cytosol. O-acetyl-L-homoserine:hydrogen sulfide S-(3-amino-3-carboxypropyl)transferase (EC 2.5.1.49, 4.2.99.10), encoded by bin26_SPAdes_re-assembly_contigs.fa_assembly.RAST.CDS.1530.
- Homocysteine + 5-Methyltetrahydrofolate <-> L-Methionine + Tetrahydrofolate in the cytosol. 5-Methyltetrahydrofolate:L-homocysteine S-methyltransferase (EC 2.1.1.13), encoded by (bin26_SPAdes_re-assembly_contigs.fa_assembly.RAST.CDS.2936_mRNA and bin26_SPAdes_re-assembly_contigs.fa_assembly.RAST.CDS.2936 and bin26_SPAdes_re-assembly_contigs.fa_assembly.RAST.CDS.3294 and bin26_SPAdes_re-assembly_contigs.fa_assembly.RAST.CDS.3294_mRNA) or (bin26_SPAdes_re-assembly_contigs.fa_assembly.RAST.CDS.2935 and bin26_SPAdes_re-assembly_contigs.fa_assembly.RAST.CDS.2935_mRNA).
- H2O + ATP + L-Methionine -> Phosphate + PPi + S-Adenosyl-L-methionine + H+ in the cytosol. ATP:L-methionine S-adenosyltransferase (EC 2.5.1.6), encoded by bin26_SPAdes_re-assembly_contigs.fa_assembly.RAST.CDS.412 and bin26_SPAdes_re-assembly_contigs.fa_assembly.RAST.CDS.412_mRNA.
- S-Adenosyl-L-methionine + H+ -> CO2 + S-Adenosylmethioninamine in the cytosol. S-adenosyl-L-methionine carboxy-lyase [(5-deoxy-5-adenosyl)(3-aminopropyl)methylsulfonium-forming] (EC 4.1.1.50), no gene assigned.
- S-Adenosylmethioninamine + Putrescine -> H+ + 5-Methylthioadenosine + Spermidine in the cytosol. S-Adenosylmethioninamine:putrescine 3-aminopropyltransferase (EC 2.5.1.16), no gene assigned.
- H2O + 5-Methylthioadenosine -> 5-Methylthio-D-ribose + Adenine in the cytosol. Methylthioadenosine methylthioribohydrolase (EC 3.2.2.9, 3.2.2.16), no gene assigned.
- H2O + L-Methionine + trdox <-> L-Methionine S-oxide + trdrd in the cytosol. L-methionine:oxidized-thioredoxin S-oxidoreductase (EC 1.8.4.13, 1.8.4.14), encoded by (bin26_SPAdes_re-assembly_contigs.fa_assembly.RAST.CDS.971_mRNA and bin26_SPAdes_re-assembly_contigs.fa_assembly.RAST.CDS.971) or (bin26_SPAdes_re-assembly_contigs.fa_assembly.RAST.CDS.2787 and bin26_SPAdes_re-assembly_contigs.fa_assembly.RAST.CDS.2787_mRNA).
- H2S2O3 + O-Acetyl-L-homoserine + trdrd -> Acetate + H+ + Sulfite + Homocysteine + trdox in the cytosol. O-acetyl-L-homoserine acetate-lyase (L-homocysteine forming), encoded by bin26_SPAdes_re-assembly_contigs.fa_assembly.RAST.CDS.1530.
- H2O + S-Adenosyl-homocysteine -> Homocysteine + Adenosine in the cytosol. S-Adenosyl-L-homocysteine hydrolase (EC 3.3.1.1), encoded by bin26_SPAdes_re-assembly_contigs.fa_assembly.RAST.CDS.175 and bin26_SPAdes_re-assembly_contigs.fa_assembly.RAST.CDS.175_mRNA.
- Succinyl-CoA + L-Homoserine -> CoA + O-Succinyl-L-homoserine in the cytosol. Succinyl-CoA:L-homoserine O-succinyltransferase (EC 2.3.1.46), encoded by bin26_SPAdes_re-assembly_contigs.fa_assembly.RAST.CDS.1529 and bin26_SPAdes_re-assembly_contigs.fa_assembly.RAST.CDS.1529_mRNA.
- H2S + O-Succinyl-L-homoserine -> Succinate + Homocysteine in the cytosol. O4-succinyl-L-homoserine:hydrogen sulfide S-(3-amino-3-carboxypropyl)transferase (EC 2.5.1.-, 2.5.1.48), encoded by bin26_SPAdes_re-assembly_contigs.fa_assembly.RAST.CDS.1530.